Purine metabolism in Aerococcus christensenii
Subsystem of 87541.3 (emmamglass/ProbioticsAndWomensHealth), a genome-scale metabolic model of Aerococcus christensenii. It holds 62 reactions and 61 genes.
The model file names no subsystems; reactions are grouped by the subsystem or pathway that their identifiers have in BiGG, VMH, KEGG or MetaCyc, so a group may be only a fragment of its pathway.
Gene identifiers with a prefix, such as saf:SULAZ_1426, appear to be sequence matches in KEGG and can belong to other species.

1. 3.6.4.9-RXN (rxn38233_c), EC 3.6.1.15, 3.6.1.3, 3.6.1.5
   ATP + H2O -> ADP + Phosphate + H+  (cytosol)
   Genes: saf:SULAZ_1426 or acg:AWM71_05755

2. Sulfate Adenylyltransferase (rxn33490_c), EC 2.7.7.4
   APS + PPi -> Sulfate + ATP  (cytosol)
   Genes: nmv:NITMOv2_0338 or gak:X907_0578 or bsym:CIT39_26695 or pmob:HG718_01310 or fer:FNB15_04195 or cac:CA_C0110 or rpd:RPD_1153

3. Adenylylsulfate Kinase (rxn27688_c), EC 2.7.1.25
   ATP + APS <-> 3-phosphoadenylylsulfate + ADP + H+  (cytosol)
   Genes: nmv:NITMOv2_0338 or gak:X907_0578 or bsym:CIT39_26695 or pmob:HG718_01310 or fer:FNB15_04195 or rpd:RPD_1153

4. Adenylate Cyclase, Nucleus (rxn35429_c), EC 4.6.1.1
   ATP -> cAMP + PPi + H+  (cytosol)
   Genes: bof:FQV39_14950 or rhz:RHPLAN_22740 or hau:Haur_0605 or ter:Tery_3412 or arp:NIES39_E02730 or aba:Acid345_2395 or len:LEP3755_10520

5. Adenosine 3',5'-Phosphate 5'-Nucleotidohydrolase, Nucleus (rxn35432_c), EC 3.1.4.17, 3.1.4.53
   H2O + cAMP -> AMP + H+  (cytosol)
   Genes: ccoh:SAMEA4530647_0482

6. Guanylate Cyclase, Nucleus (rxn35443_c), EC 4.6.1.1, 4.6.1.2
   GTP -> cGMP + PPi + H+  (cytosol)
   Genes: bof:FQV39_14950 or rhz:RHPLAN_22740 or hau:Haur_0605 or ter:Tery_3412 or arp:NIES39_E02730 or aba:Acid345_2395 or len:LEP3755_10520

7. 2'-Deoxyguanosine 5'-diphosphate:oxidized-thioredoxin (rxn30429_c), EC 1.17.4.1
   GDP + trdrd <-> H2O + dGDP + trdox  (cytosol)
   Genes: acg:AWM71_02290 or pzi:CWO85_01355 or vhl:BME96_09130 or aur:HMPREF9243_0415 or acg:AWM71_02300 or aun:AWM73_07440

8. Dgmp Phosphotransferase (rxn32939_c), EC 2.7.4.12, 2.7.4.8
   dGMP + ATP + H+ <-> dGDP + ADP  (cytosol)
   Genes: acg:AWM71_01630

9. dATP:pyruvate O2-phosphotransferase (rxn35430_c), EC 2.7.1.40
   Phosphoenolpyruvate + H+ + dGDP <-> Pyruvate + dGTP  (cytosol)
   Genes: acg:AWM71_05425

10. GTP:pyruvate 2-O-phosphotransferase (rxn35442_c), EC 2.7.1.40
   GDP + Phosphoenolpyruvate + H+ <-> Pyruvate + GTP  (cytosol)
   Genes: acg:AWM71_05425

11. dATP:pyruvate 2-O-phosphotransferase (rxn35439_c), EC 2.7.1.40
   Phosphoenolpyruvate + H+ + dADP <-> dATP + Pyruvate  (cytosol)
   Genes: acg:AWM71_05425

12. 2'-Deoxyguanosine 5'-triphosphate diphosphohydrolase (rxn32974_c), EC 3.6.1.-, 3.6.1.19
   dGTP + H2O -> PPi + 2 H+ + dGMP  (cytosol)
   Genes: ntr:B0W44_04475 or acg:AWM71_05960

13. 2'-Deoxyguanosine 5'-monophosphate phosphohydrolase (rxn32378_c), EC 3.1.3.5
   H2O + dGMP -> Phosphate + Deoxyguanosine  (cytosol)
   Genes: bana:BARAN1_0251

14. dGTP triphosphohydrolase (rxn01352_c), EC 3.1.5.1
   H2O + dGTP <-> Deoxyguanosine + Triphosphate + H+  (cytosol)
   Genes: str:Sterm_1742

15. 2'-Deoxyadenosine 5'-diphosphate:oxidized-thioredoxin (rxn30428_c), EC 1.17.4.1
   ADP + trdrd <-> dADP + H2O + trdox  (cytosol)
   Genes: acg:AWM71_02290 or pzi:CWO85_01355 or vhl:BME96_09130 or aur:HMPREF9243_0415 or acg:AWM71_02300 or aun:AWM73_07440

16. Atp:Damp Phosphotransferase (rxn32473_c), EC 2.7.4.11, 2.7.4.3
   dAMP + ATP + H+ <-> ADP + dADP  (cytosol)
   Genes: acg:AWM71_04605

17. Adenylokinase (rxn27685_c), EC 2.7.4.3
   ATP + AMP + H+ <-> 2 ADP  (cytosol)
   Genes: acg:AWM71_04605

18. Allantoinase (rxn19141_c), EC 3.5.2.5
   (S)-(+)-allantoin + H2O -> H+ + Allantoate  (cytosol)
   Genes: gva:HMPREF0424_0775

19. Allantoate deiminase (rxn33359_c), EC 3.5.3.9
   Allantoate + H2O + 2 H+ <-> Ureidoglycine + CO2 + NH3  (cytosol)
   Genes: acg:AWM71_06620

20. APS:ATP adenylyltransferase (rxn35431_c), EC 2.7.7.53
   ATP + APS -> AppppA + Sulfate + H+  (cytosol)
   Genes: acto:C3V41_07755

21. ADP:ATP adenylyltransferase (rxn35428_c), EC 2.7.7.53
   ATP + ADP -> Phosphate + H+ + AppppA  (cytosol)
   Genes: acto:C3V41_07755

22. 2'-Deoxyinosine-5'-triphosphate pyrophosphohydrolase (rxn02518_c), EC 3.6.1.-, 3.6.1.19
   dITP + H2O -> dIMP + PPi + 2 H+  (cytosol)
   Genes: ntr:B0W44_04475 or acg:AWM71_05960

23. XTP pyrophosphohydrolase (rxn01962_c), EC 3.6.1.-, 3.6.1.19, 3.6.1.66
   XTP + H2O -> PPi + 2 H+ + XMP  (cytosol)
   Genes: ntr:B0W44_04475 or acg:AWM71_05960

24. IMP dehydrogenase (rxn27944_c), EC 1.1.1.205
   H2O + NAD + IMP <-> NADH + H+ + XMP  (cytosol)
   Genes: mla:Mlab_1382 or acg:AWM71_01310

25. Xanthosine 5'-Phosphate Phosphohydrolase (rxn33762_c), EC 3.1.3.5
   H2O + XMP -> Phosphate + Xanthosine  (cytosol)
   Genes: bana:BARAN1_0251

26. RXN0-363 (rxn32246_c), EC 3.2.2.1, 3.2.2.8
   Xanthosine + H2O <-> D-Ribose + XAN  (cytosol)
   Genes: ppe:PEPE_0161

27. Xmp:Pyrophosphate Phosphoribosyltransferase (rxn33365_c), EC 2.4.2.22, 2.4.2.8
   XAN + PRPP -> XMP + PPi + H+  (cytosol)
   Genes: acg:AWM71_07505 or acg:AWM71_04895 or acg:AWM71_07510

28. Gmp Synthetase (rxn27919_c), EC 6.3.4.1, 6.3.5.2
   ATP + NH3 + XMP -> PPi + AMP + 3 H+ + GMP  (cytosol)
   Genes: acg:AWM71_05730

29. Guanylate Kinase (rxn32176_c), EC 2.7.4.8
   ATP + H+ + GMP <-> GDP + ADP  (cytosol)
   Genes: acg:AWM71_01630

30. Inosine-5'-Phosphate:Nadp+ Oxidoreductase (Aminating) (rxn00837_c), EC 1.6.6.8, 1.7.1.7
   NADPH + 2 H+ + GMP -> NADP + NH3 + IMP  (cytosol)
   Genes: acg:AWM71_01950

31. 5'-AMP nucleotidase (rxn30907_c), EC 3.1.3.5, 3.1.3.99
   H2O + IMP <-> Phosphate + Inosine  (cytosol)
   Genes: bana:BARAN1_0251

32. Inosinase (rxn37600_c), EC 3.2.2.1, 3.2.2.2
   Inosine + H2O <-> HYXN + beta-D-Ribofuranose  (cytosol)
   Genes: ppe:PEPE_0161

33. Hypoxanthine Phosphoribosyltransferase (rxn32969_c), EC 2.4.2.8
   HYXN + PRPP -> IMP + PPi + H+  (cytosol)
   Genes: acg:AWM71_07505 or acg:AWM71_07510

34. ADENYLOSUCCINATE-SYNTHASE-RXN (rxn27686_c), EC 6.3.4.4
   GTP + L-Aspartate + IMP -> Phosphate + GDP + 2 H+ + Adenylosuccinate  (cytosol)
   Genes: acg:AWM71_03905

35. 6-N-(1,2-dicarboxyethyl)AMP AMP-lyase (rxn27708_c), EC 4.3.2.2
   Adenylosuccinate <-> AMP + Fumarate  (cytosol)
   Genes: acg:AWM71_00890 or acg:AWM71_03910

36. 6-N-(1,2-Dicarboxyethyl)Amp Amp-Lyase (rxn35698_c), EC 4.3.2.2
   SAICAR <-> AICAR + Fumarate  (cytosol)
   Genes: acg:AWM71_00890 or acg:AWM71_03910

37. 10-Formyltetrahydrofolate:5'-phosphoribosyl-5-amino-4- (rxn27692_c), EC 2.1.2.3
   10-Formyltetrahydrofolate + AICAR <-> FAICAR + Tetrahydrofolate  (cytosol)
   Genes: acg:AWM71_00900

38. Phosphoribosylglycinamide Formyltransferase (rxn32750_c), EC 2.1.2.2
   10-Formyltetrahydrofolate + GAR <-> H+ + Tetrahydrofolate + N-Formyl-GAR  (cytosol)
   Genes: acg:AWM71_00905

39. Phosphoribosylformylglycinamidine Synthase (rxn32174_c), EC 6.3.5.3
   H2O + ATP + L-Glutamine + N-Formyl-GAR -> 5'-Phosphoribosylformylglycinamidine + ADP + Phosphate + L-Glutamate + H+  (cytosol)
   Genes: tnr:Thena_1233

40. Phosphoribosylformylglycinamidine Cyclo-Ligase (rxn32851_c), EC 6.3.3.1
   ATP + 5'-Phosphoribosylformylglycinamidine <-> ADP + Phosphate + H+ + AIR  (cytosol)
   Genes: acg:AWM71_00910

41. 5-Amino-1-(5-Phospho-D-Ribosyl)Imidazole:Carbon-Dioxide Ligase (Adp-Forming) (rxn05114_c), EC 6.3.4.18
   AIR + ATP + H2CO3 -> 5-phosphoribosyl-5-carboxyaminoimidazole + ADP + Phosphate + 2 H+  (cytosol)
   Genes: acg:AWM71_00940

42. 1-(5-Phospho-D-ribosyl)-5-amino-4-imidazolecarboxylate carboxy-lyase (rxn02938_c), EC 4.1.1.21
   5'-Phosphoribosyl-4-carboxy-5-aminoimidazole + H+ <-> CO2 + AIR  (cytosol)

43. IMP 1,2-hydrolase (decyclizing) (rxn30710_c), EC 2.1.2.3, 3.5.4.10
   FAICAR -> H2O + IMP  (cytosol)
   Genes: acg:AWM71_00900

44. Guanosine ribohydrolase (rxn15229_c), EC 3.2.2.1
   Guanosine + H2O <-> Guanine + beta-D-Ribofuranose  (cytosol)
   Genes: ppe:PEPE_0161

45. Diphosphate 5-Phospho-Alpha-D-Ribosyltransferase (rxn32386_c), EC 2.4.2.22, 2.4.2.7, 2.4.2.8
   Guanine + PRPP -> GMP + PPi + H+  (cytosol)
   Genes: acg:AWM71_07505 or acg:AWM71_04895 or acg:AWM71_07625 or tho:SP60_03150 or acg:AWM71_07510 or syf:Synpcc7942_2454

46. 5'-AMP nucleotidase (rxn30908_c), EC 3.1.3.5
   H2O + GMP <-> Phosphate + Guanosine  (cytosol)
   Genes: bana:BARAN1_0251

47. N-Ribosyladenine Ribohydrolase (rxn37586_c), EC 3.2.2.1, 3.2.2.7
   Adenosine + H2O <-> Adenine + beta-D-Ribofuranose  (cytosol)
   Genes: ppe:PEPE_0161

48. ADENPRIBOSYLTRAN-RXN (rxn38024_c), EC 2.4.2.7, 2.4.2.8
   Adenine + PRPP -> PPi + AMP + H+  (cytosol)
   Genes: acg:AWM71_07505 or acg:AWM71_07625 or tho:SP60_03150 or acg:AWM71_07510 or syf:Synpcc7942_2454

49. GMP synthase (rxn38134_c), EC 6.3.5.2
   H2O + ATP + L-Glutamine + XMP -> PPi + AMP + L-Glutamate + 3 H+ + GMP  (cytosol)
   Genes: acg:AWM71_05730

50. GTP diphosphohydrolase (diphosphate-forming) (rxn33568_c), EC 3.6.1.19, 3.6.1.8
   H2O + GTP -> PPi + 2 H+ + GMP  (cytosol)
   Genes: ntr:B0W44_04475 or acg:AWM71_05960

51. Inosine 5'-triphosphate pyrophosphohydrolase (rxn32148_c), EC 3.6.1.-, 3.6.1.19, 3.6.1.8
   ITP + H2O -> PPi + 2 H+ + IMP  (cytosol)
   Genes: ntr:B0W44_04475 or acg:AWM71_05960

52. Adp-Ribose Pyrophosphatase (rxn28560_c), EC 3.6.1.-, 3.6.1.13, 3.6.1.21
   ADPribose + H2O -> ribose-5-phosphate + AMP + 2 H+  (cytosol)
   Genes: kpul:GXN76_07055 or acg:AWM71_00785

53. 1-(5'-Phosphoribosyl)-5-Amino-4-Imidazolecarboxamide:Pyrophosphate Phosphoribosyltransferase (rxn03039_c), EC 2.4.2.7
   5-Amino-4-imidazolecarboxyamide + PRPP -> AICAR + PPi + H+  (cytosol)
   Genes: acg:AWM71_07625 or tho:SP60_03150 or syf:Synpcc7942_2454

54. Phosphoribosylaminoimidazole-Succinocarboxamide Synthetase (rxn37546_c), EC 6.3.2.6
   5'-Phosphoribosyl-4-carboxy-5-aminoimidazole + ATP + L-Aspartate -> ADP + Phosphate + 2 H+ + SAICAR  (cytosol)
   Genes: acg:AWM71_00935 or pra:PALO_01055

55. 5'-Nucleotidase (rxn31973_c), EC 3.1.3.5
   H2O + AMP -> Phosphate + Adenosine  (cytosol)
   Genes: bana:BARAN1_0251

56. 2'-Deoxyadenosine 5'-monophosphate phosphohydrolase (rxn33474_c), EC 3.1.3.5
   H2O + dAMP -> Deoxyadenosine + Phosphate  (cytosol)
   Genes: bana:BARAN1_0251

57. Glutamine Ribosylpyrophosphate 5-Phosphate Amidotransferase (rxn28100_c), EC 2.4.2.14
   H2O + L-Glutamine + PRPP -> 5-Phosphoribosylamine + PPi + L-Glutamate + H+  (cytosol)
   Genes: acg:AWM71_00915

58. Phosphoribosylglycinamide Synthetase (rxn27916_c), EC 6.3.4.13
   ATP + Glycine + 5-Phosphoribosylamine -> ADP + Phosphate + H+ + GAR  (cytosol)
   Genes: acg:AWM71_00895

59. Gtp Diphosphokinase (rxn33193_c), EC 2.7.6.5
   ATP + GTP <-> AMP + 2 H+ + Guanosine 5'-triphosphate,3'-diphosphate  (cytosol)
   Genes: acg:AWM71_00090

60. Guanosine-5'-Triphosphate,3'-Diphosphate Pyrophosphatase (rxn33412_c), EC 3.6.1.11, 3.6.1.40
   Guanosine 5'-triphosphate,3'-diphosphate + H2O -> Guanosine 3',5'-bis(diphosphate) + Phosphate + H+  (cytosol)
   Genes: tav:G4V39_10830

61. Guanosine-3',5'-bis(diphosphate) 3'-pyrophosphohydrolase (rxn33062_c), EC 3.1.7.2
   H2O + Guanosine 3',5'-bis(diphosphate) -> PPi + GDP  (cytosol)
   Genes: acg:AWM71_00090

62. 5-carboxyamino-1-(5-phospho-D-ribosyl)imidazole carboxymutase (rxn05115_c), EC 5.4.99.18
   5'-Phosphoribosyl-4-carboxy-5-aminoimidazole -> H+ + 5-phosphoribosyl-5-carboxyaminoimidazole  (cytosol)
   Genes: acg:AWM71_00945